Cardiolipin Biosynthesis CL(14:0/20:4(5Z,8Z,11Z,14Z)/20:4(5Z,8Z,11Z,14Z)/22:5(4Z,7Z,10Z,13Z,16Z)) (SMP0202185, PW203878)

Organism: Homo sapiens
Category: Metabolic

Summary:
Cardiolipin (CL) is an important component of the inner mitochondrial membrane where it constitutes about 20% of the total lipid composition. It is essential for the optimal function of numerous enzymes that are involved in mitochondrial energy metabolism (Wikipedia). Cardiolipin biosynthesis occurs mainly in the mitochondria, but there also exists an alternative synthesis route for CDP-diacylglycerol that takes place in the endoplasmic reticulum. This second route may supplement this pathway. All membrane-localized enzymes are coloured dark green in the image. First, dihydroxyacetone phosphate (or glycerone phosphate) from glycolysis is used by the cytosolic enzyme glycerol-3-phosphate dehydrogenase [NAD(+)] to synthesize sn-glycerol 3-phosphate. Second, the mitochondrial outer membrane enzyme glycerol-3-phosphate acyltransferase esterifies an acyl-group to the sn-1 position of sn-glycerol 3-phosphate to form 1-acyl-sn-glycerol 3-phosphate (lysophosphatidic acid or LPA). Third, the enzyme 1-acyl-sn-glycerol-3-phosphate acyltransferase converts LPA into phosphatidic acid (PA or 1,2-diacyl-sn-glycerol 3-phosphate) by esterifying an acyl-group to the sn-2 position of the glycerol backbone. PA is then transferred to the inner mitochondrial membrane to continue cardiolipin synthesis. Fourth, magnesium-dependent phosphatidate cytidylyltransferase catalyzes the conversion of PA into CDP-diacylglycerol. Fifth, CDP-diacylglycerol--glycerol-3-phosphate 3-phosphatidyltransferase synthesizes phosphatidylglycerophosphate (PGP). Sixth, phosphatidylglycerophosphatase and protein-tyrosine phosphatase dephosphorylates PGP to form phosphatidylglycerol (PG). Last, cardiolipin synthase catalyzes the synthesis of cardiolipin by transferring a phosphatidyl group from a second CDP-diacylglycerol to PG. It requires a divalent metal cation cofactor.

Reactions among these elements:
1. Dihydroxyacetone phosphate + NADH => Glycerol 3-phosphate + NAD; enzyme: Glycerol-3-phosphate dehydrogenase [NAD(+)], cytoplasmic (GPD1)
2. CDP-DG(14:0/20:4(5Z,8Z,11Z,14Z)) + Glycerol 3-phosphate => PGP(14:0/20:4(5Z,8Z,11Z,14Z)) + Cytidine monophosphate; enzyme: CDP-diacylglycerol--glycerol-3-phosphate 3-phosphatidyltransferase, mitochondrial
3. Tetradecanoyl-CoA  + Glycerol 3-phosphate => Coenzyme A + LysoPA(14:0/0:0); enzyme: Glycerol-3-phosphate acyltransferase (GPAM), glycerol-3-phosphate acyltransferase
4. LysoPA(14:0/0:0) + Arachidonyl-CoA => Coenzyme A + PA(14:0/20:4(5Z,8Z,11Z,14Z)); enzyme: 1-Acyl-sn-glycerol-3-phosphate acyltransferase epsilon

Proteins:
Glycerol-3-phosphate dehydrogenase [NAD(+)], cytoplasmic (GPD1, P21695); 1-Acyl-sn-glycerol-3-phosphate acyltransferase epsilon (AGPAT5, Q9NUQ2); Phosphatidate cytidylyltransferase 2 (CDS2, O95674); CDP-diacylglycerol--glycerol-3-phosphate 3-phosphatidyltransferase, mitochondrial (PGS1, Q32NB8); Phosphatidylglycerophosphatase and protein-tyrosine phosphatase 1 (PTPMT1, Q8WUK0); Cardiolipin synthase (CRLS1, Q9UJA2); Glycerol-3-phosphate acyltransferase

Genes in the diagram:
GPAM

Metabolites:
Arachidonyl-CoA; CDP-DG(14:0/20:4(5Z,8Z,11Z,14Z)); CDP-DG(20:4(5Z,8Z,11Z,14Z)/22:5(4Z,7Z,10Z,13Z,16Z)); Coenzyme A; Cytidine monophosphate; Cytidine triphosphate; Dihydroxyacetone phosphate; Glycerol 3-phosphate; Hydrogen Ion; LysoPA(14:0/0:0); NAD; NADH; PA(14:0/20:4(5Z,8Z,11Z,14Z)); PG(16:0/16:0); PGP(14:0/20:4(5Z,8Z,11Z,14Z)); Phosphate; Pyrophosphate; Tetradecanoyl-CoA ; Water

References:
PMID 16678169, PMID 21173190, PMID 22409430, PMID 16460752, PMID 24549054, PMID 7772607, PMID 14702039, PMID 17974005